Gut microbiome atlas model msp_0896: Glutathione metabolism
Organism: Candidatus Methanomassiliicoccus intestinalis (metagenomic species pangenome msp_0896)
7 reactions.
The model file names no subsystems; reactions are grouped by the subsystem or pathway that their identifiers have in BiGG, VMH, KEGG or MetaCyc, so a group may be only a fragment of its pathway.

- 2 H2O + ATP + 5-Oxoproline -> ADP + Phosphate + L-Glutamate + H+ in the cytosol. 5-Oxoproline amidohydrolase (ATP-hydrolysing) (EC 3.5.2.9), no gene assigned.
- H2O + GSH <-> L-Glutamate + Cys-Gly in the cytosol. glutathione hydralase (periplasmic) (EC 2.3.2.2, 3.4.11.4), no gene assigned.
- H2O + Cys-Gly <-> Glycine + L-Cysteine in the cytosol. membrane alanyl aminopeptidase (EC 3.4.11.2, 3.4.11.1, 3.4.11.23, 3.4.13.3), no gene assigned.
- NADP + Isocitrate -> NADPH + CO2 + 2-Oxoglutarate in the cytosol. Isocitrate:NADP+ oxidoreductase (decarboxylating) (EC 1.1.1.42), no gene assigned.
- S-Adenosylmethioninamine + Cadaverine -> H+ + 5-Methylthioadenosine + Aminopropylcadaverine in the cytosol. S-adenosylmethioninamine:cadaverine 3-aminopropyltransferase (EC 2.5.1.16), no gene assigned.
- H2O + 2'-Deoxyribonucleoside diphosphate + Tryparedoxin disulfide -> 2 H+ + Ribonucleoside diphosphate + Tryparedoxin in the cytosol. 2'-deoxyribonucleoside-diphosphate:tryparedoxin-disulfide (EC 1.17.4.1), no gene assigned.
- TSH + Ribonucleoside diphosphate -> H2O + TSST + 2'-Deoxyribonucleoside diphosphate in the cytosol. 2'-deoxyribonucleoside-diphosphate:trypanothione-disulfide (EC 1.17.4.1), no gene assigned.